Transport in Actinomyces neuii subsp neuii DSM 8576
Subsystem of EMBL GEMs Actinomyces neuii subsp neuii DSM 8576, a genome-scale metabolic model of Actinomyces neuii subsp neuii DSM 8576. It holds 68 reactions and 67 genes.
The model file names no subsystems; reactions are grouped by the subsystem or pathway that their identifiers have in BiGG, VMH, KEGG or MetaCyc, so a group may be only a fragment of its pathway.

- H+ [extracellular space] + 2-Phosphoglycolate [extracellular space] <-> 2-Phosphoglycolate [cytosol] + H+ [cytosol]. 2 Phosphoglycolate transport inout via proton symport, no gene assigned.
- Adenosine [extracellular space] + H+ [extracellular space] -> Adenosine [cytosol] + H+ [cytosol]. Adenosine transport in via proton symport, encoded by WP_024330681.1.
- Putrescine [cytosol] + Agmatine [periplasm] <-> Agmatine [cytosol] + Putrescine [periplasm]. Agmatine/putrescine antiporter (periplasm), encoded by WP_024331070.1 or WP_029769410.1.
- L-Arabinose [extracellular space] + H+ [extracellular space] <-> L-Arabinose [cytosol] + H+ [cytosol]. L-arabinose transport via proton symport, encoded by WP_024330866.1.
- L-Asparagine [extracellular space] + H+ [extracellular space] <-> L-Asparagine [cytosol] + H+ [cytosol]. L asparagine reversible transport via proton symport, encoded by WP_024331458.1.
- Beta-Alanine [extracellular space] + H+ [extracellular space] -> Beta-Alanine [cytosol] + H+ [cytosol]. Beta Alanine transport in via proton symport, encoded by WP_029769410.1.
- ATP [cytosol] + Calcium [cytosol] + H2O [cytosol] -> ADP [cytosol] + H+ [cytosol] + Phosphate [cytosol] + Calcium [extracellular space]. Calcium efflux  via ABC system (EC 3.6.3, 3.6.3.8), encoded by WP_024331452.1.
- Calcium [cytosol] + H+ [extracellular space] <-> H+ [cytosol] + Calcium [extracellular space]. Calcium transport inout via proton antiporter, no gene assigned.
- Citrate [extracellular space] + Co2+ [extracellular space] + H+ [extracellular space] -> Citrate [cytosol] + Co2+ [cytosol] + H+ [cytosol]. Citrate transport in via Co complex, no gene assigned.
- Cytosine [extracellular space] + H+ [extracellular space] -> Cytosine [cytosol] + H+ [cytosol]. Cytosine transport in via proton symport, encoded by WP_024330681.1.
- Cys-Gly [extracellular space] + H+ [extracellular space] -> Cys-Gly [cytosol] + H+ [cytosol]. Cys Gly transport in via symport, no gene assigned.
- Cytidine [extracellular space] + H+ [extracellular space] -> Cytidine [cytosol] + H+ [cytosol]. Cytidine transport in via proton symport, no gene assigned.
- D-Alanine [extracellular space] + H+ [extracellular space] <-> D-Alanine [cytosol] + H+ [cytosol]. D-alanine transport via proton symport, encoded by WP_024332236.1 or WP_024332418.1 or WP_029769410.1.
- H+ [extracellular space] + D-Serine [extracellular space] <-> H+ [cytosol] + D-Serine [cytosol]. D-serine transport via proton symport, encoded by WP_029769410.1.
- ATP [cytosol] + H2O [cytosol] + Ethanesulfonate [extracellular space] -> ADP [cytosol] + H+ [cytosol] + Phosphate [cytosol] + Ethanesulfonate [cytosol]. Ethanesulfonate transport via ABC system, no gene assigned.
- ATP [cytosol] + H2O [cytosol] + Fe2+ [extracellular space] -> ADP [cytosol] + Fe2+ [cytosol] + H+ [cytosol] + Phosphate [cytosol]. Iron (II) transport via ABC system, encoded by WP_024331466.1 or (WP_024330604.1 and WP_024330605.1).
- ATP [cytosol] + H2O [cytosol] + Fe3+ [extracellular space] -> ADP [cytosol] + Fe3+ [cytosol] + H+ [cytosol] + Phosphate [cytosol]. Iron (III) transport via ABC system (EC 3.6.3.30), encoded by (WP_024330604.1 and WP_024330605.1) or (WP_024331395.1 and WP_024331396.1 and WP_024331919.1) or (WP_024331396.1 and WP_024331919.1 and WP_051141916.1).
- H+ [extracellular space] + Folate [extracellular space] <-> H+ [cytosol] + Folate [cytosol]. Folate transport via proton simport, no gene assigned.
- D-Fructose [periplasm] + H+ [periplasm] -> D-Fructose [cytosol] + H+ [cytosol]. D-fructose transport in via proton symport (periplasm), encoded by WP_024331141.1.
- Fumarate [extracellular space] + H+ [extracellular space] <-> Fumarate [cytosol] + H+ [cytosol]. Fumarate reversible transport via symport, encoded by WP_024331105.1.
- 2 Phosphate [cytosol] + D-Glucose 6-phosphate [extracellular space] -> D-Glucose 6-phosphate [cytosol] + 2 Phosphate [extracellular space]. Glucose-6-phosphate transport via phosphate antiport, encoded by WP_024331746.1.
- D-Galactose [extracellular space] + H+ [extracellular space] -> D-Galactose [cytosol] + H+ [cytosol]. D galactose transport in via proton symport, encoded by WP_024330705.1 or WP_024330866.1.
- ATP [cytosol] + H2O [cytosol] + D-Glucose [extracellular space] -> ADP [cytosol] + D-Glucose [cytosol] + H+ [cytosol] + Phosphate [cytosol]. D-glucose transport via ABC system (EC 3.6.3.17), encoded by WP_024330739.1 and WP_024330740.1 and WP_024331057.1.
- ATP [cytosol] + H2O [cytosol] + L-Glutamine [extracellular space] -> ADP [cytosol] + L-Glutamine [cytosol] + H+ [cytosol] + Phosphate [cytosol]. L-glutamine transport via ABC system (EC 3.6.3.21), encoded by (WP_024331606.1 and WP_024331607.1 and WP_029769527.1) or (WP_024330751.1 and WP_024330752.1 and WP_024330753.1 and WP_024330754.1).
- L-Glutamate [extracellular space] + H+ [extracellular space] <-> L-Glutamate [cytosol] + H+ [cytosol]. L glutamate transport via proton symport  reversible, encoded by WP_024331498.1.
- Glycerol 3-phosphate [extracellular space] + H+ [extracellular space] -> Glycerol 3-phosphate [cytosol] + H+ [cytosol]. Glycerol 3 phosphate transport in via proton symport, encoded by WP_024331734.1.
- Glycine betaine [extracellular space] + H+ [extracellular space] <-> Glycine betaine [cytosol] + H+ [cytosol]. Glycine betaine transport via proton symport, reversible, encoded by WP_024331455.1 or WP_024332149.1.
- ATP [cytosol] + H2O [cytosol] + Glycerol 3-phosphate [extracellular space] -> ADP [cytosol] + Glycerol 3-phosphate [cytosol] + H+ [cytosol] + Phosphate [cytosol]. Sn-Glycerol 3-phosphate transport via ABC system (EC 3.6.3.20), encoded by WP_024331274.1 and WP_024331275.1 and WP_024331276.1 and WP_024331277.1.
- Phosphate [cytosol] + Glycerol 3-phosphate [extracellular space] -> Glycerol 3-phosphate [cytosol] + Phosphate [extracellular space]. Glycerol-3-phosphate : phosphate antiporter, encoded by WP_024331734.1.
- H+ [extracellular space] + L-Histidine [extracellular space] <-> H+ [cytosol] + L-Histidine [cytosol]. L histidine reversible transport via proton symport, encoded by WP_024331070.1 or WP_024332214.1.
- H+ [extracellular space] + L-Isoleucine [extracellular space] <-> H+ [cytosol] + L-Isoleucine [cytosol]. L isoleucine reversible transport via proton symport, encoded by WP_051141891.1.
- H+ [extracellular space] + Inosine [extracellular space] -> H+ [cytosol] + Inosine [cytosol]. Inosine transport in via proton symport, encoded by WP_024330681.1.
- H+ [extracellular space] + Myo-Inositol [extracellular space] <-> H+ [cytosol] + Myo-Inositol [cytosol]. Inositol transport in via proton symport, encoded by WP_024330551.1.
- Phosphoenolpyruvate [cytosol] + Lactose [extracellular space] -> Pyruvate [cytosol] + Lactose-6-phosphate [cytosol]. Lactose transport via PEP:Pyr PTS, no gene assigned.
- ATP [cytosol] + H2O [cytosol] + Lactose [extracellular space] -> ADP [cytosol] + H+ [cytosol] + Lactose [cytosol] + Phosphate [cytosol]. Lactose transport via ABC system (import), encoded by (WP_024330565.1 and WP_024330567.1 and WP_051141910.1) or (WP_024330566.1 and WP_024332166.1 and WP_024332168.1).
- H+ [extracellular space] + L-Leucine [extracellular space] <-> H+ [cytosol] + L-Leucine [cytosol]. L leucine reversible transport via proton symport, encoded by WP_051141891.1.
- H+ [extracellular space] + L-Malate [extracellular space] <-> H+ [cytosol] + L-Malate [cytosol]. L malate reversible transport via proton symport, encoded by WP_024331105.1.
- ATP [cytosol] + H2O [cytosol] + Maltose [extracellular space] -> ADP [cytosol] + H+ [cytosol] + Maltose [cytosol] + Phosphate [cytosol]. Maltose transport via ABC system (EC 3.6.3.19), encoded by WP_024330739.1 and WP_024330740.1 and WP_024331057.1.
- ATP [cytosol] + H2O [cytosol] + Maltoheptaose [extracellular space] -> ADP [cytosol] + H+ [cytosol] + Maltoheptaose [cytosol] + Phosphate [cytosol]. MALTHPabc, encoded by WP_024330739.1 and WP_024330740.1 and WP_024331057.1.
- ATP [cytosol] + H2O [cytosol] + L-Methionine [extracellular space] -> ADP [cytosol] + H+ [cytosol] + L-Methionine [cytosol] + Phosphate [cytosol]. L-methionine transport via ABC system, encoded by WP_024331939.1 and WP_024331940.1 and WP_034490445.1.
- Magnesium [extracellular space] -> Magnesium [cytosol]. Magnesium transport in/out via permease (no H+), encoded by WP_024331002.1 or WP_024331263.1.
- ATP [cytosol] + H2O [cytosol] + Mn2+ [extracellular space] -> ADP [cytosol] + H+ [cytosol] + Mn2+ [cytosol] + Phosphate [cytosol]. Manganese transport via ABC system (EC 3.6.3.35), encoded by WP_024332095.1 and WP_029769288.1.
- H+ [extracellular space] + Mn2+ [extracellular space] -> H+ [cytosol] + Mn2+ [cytosol]. Manganese transport in via proton symport, encoded by WP_024332263.1.
- ATP [cytosol] + H2O [cytosol] + Molybdate [extracellular space] -> ADP [cytosol] + H+ [cytosol] + Molybdate [cytosol] + Phosphate [cytosol]. Molybdate transport via ABC system (EC 3.6.3.29), encoded by WP_024332119.1.
- Sodium [cytosol] + 2 H+ [extracellular space] -> 2 H+ [cytosol] + Sodium [extracellular space]. Sodium proton antiporter (H:NA is 2), encoded by WP_024331293.1 or WP_024331796.1.
- H+ [extracellular space] + L-Phenylalanine [extracellular space] <-> H+ [cytosol] + L-Phenylalanine [cytosol]. L phenylalanine reversible transport via proton symport, encoded by WP_024331070.1.
- ATP [cytosol] + H2O [cytosol] + Phosphate [extracellular space] -> ADP [cytosol] + H+ [cytosol] + 2 Phosphate [cytosol]. Phosphate transport via ABC system (EC 3.6.3.27), encoded by WP_024332336.1.
- H+ [extracellular space] + O-Phospho-L-serine [extracellular space] <-> H+ [cytosol] + O-Phospho-L-serine [cytosol]. O Phospho L serine transport in via proton symport, no gene assigned.
- H+ [extracellular space] + Raffinose [extracellular space] -> H+ [cytosol] + Raffinose [cytosol]. Raffinose transport in via proton symport, no gene assigned.
- ATP [cytosol] + H2O [cytosol] + D-Ribose [extracellular space] -> ADP [cytosol] + H+ [cytosol] + Phosphate [cytosol] + D-Ribose [cytosol]. D-ribose transport via ABC system (EC 3.6.3.17), encoded by WP_024330739.1 and WP_024330740.1 and WP_024331057.1.
- H+ [extracellular space] + L-Serine [extracellular space] <-> H+ [cytosol] + L-Serine [cytosol]. L serine reversible transport via proton symport, encoded by WP_029769244.1 or WP_029769410.1.
- ATP [cytosol] + H2O [cytosol] + Trehalose [extracellular space] -> ADP [cytosol] + H+ [cytosol] + Phosphate [cytosol] + Trehalose [cytosol]. Trehalose  transport via ABC system, encoded by WP_024330739.1 and WP_024330740.1 and WP_024331057.1.
- H+ [extracellular space] + L-Tryptophan [extracellular space] <-> H+ [cytosol] + L-Tryptophan [cytosol]. L tryptophan reversible transport via proton symport, encoded by WP_024331070.1.
- H+ [extracellular space] + L-Tyrosine [extracellular space] <-> H+ [cytosol] + L-Tyrosine [cytosol]. L tyrosine reversible transport via proton symport, encoded by WP_024331070.1.
- H+ [extracellular space] + Uracil [extracellular space] -> H+ [cytosol] + Uracil [cytosol]. Uracil transport in via proton symport, encoded by WP_024332302.1.
- H+ [extracellular space] + Urate [extracellular space] <-> H+ [cytosol] + Urate [cytosol]. Urate permease, encoded by WP_024331664.1.
- H+ [extracellular space] + L-Valine [extracellular space] <-> H+ [cytosol] + L-Valine [cytosol]. L valine reversible transport via proton symport, encoded by WP_051141891.1.
- H+ [extracellular space] + Xanthine [extracellular space] -> H+ [cytosol] + Xanthine [cytosol]. Xanthine transport in via proton symport, encoded by WP_024331664.1.
- ATP [cytosol] + H2O [cytosol] + D-Xylose [extracellular space] -> ADP [cytosol] + H+ [cytosol] + Phosphate [cytosol] + D-Xylose [cytosol]. D-xylose transport via ABC system, encoded by WP_024330739.1 and WP_024330740.1 and WP_024331057.1.
- H+ [extracellular space] + D-Xylose [extracellular space] -> H+ [cytosol] + D-Xylose [cytosol]. D-xylose transport in via proton symport, encoded by WP_024330666.1 or WP_024330866.1.
- ATP [cytosol] + H2O [cytosol] + Cu2+ [extracellular space] -> ADP [cytosol] + Cu2+ [cytosol] + H+ [cytosol] + Phosphate [cytosol]. Copper transport via ABC system (EC 3.6.3.4), encoded by WP_024330816.1.
- ATP [cytosol] + Cu2+ [cytosol] + H2O [cytosol] -> ADP [cytosol] + H+ [cytosol] + Phosphate [cytosol] + Cu2+ [extracellular space]. Copper export via ATPase (EC 3.6.3.4), encoded by WP_024330815.1 or WP_024330816.1.
- Formate [extracellular space] + H+ [extracellular space] -> Formate [cytosol] + H+ [cytosol]. Formate transport in via proton symport, encoded by WP_024330917.1.
- Formate [cytosol] -> Formate [extracellular space]. Formate transport via diffusion, encoded by WP_024330917.1.
- H+ [extracellular space] + Nitrite [extracellular space] <-> H+ [cytosol] + Nitrite [cytosol]. Nitrite transport in via proton symport, reversible, encoded by WP_024331917.1.
- Nitrite [cytosol] + Nitrate [extracellular space] -> Nitrate [cytosol] + Nitrite [extracellular space]. Nitrate transport in via nitrite antiport, encoded by WP_024331917.1.
- Zinc [cytosol] + H+ [extracellular space] + Potassium [extracellular space] -> H+ [cytosol] + Potassium [cytosol] + Zinc [extracellular space]. Zinc transport out via antiport, encoded by WP_024332394.1.
- ATP [cytosol] + H2O [cytosol] + Zinc [extracellular space] -> ADP [cytosol] + H+ [cytosol] + Phosphate [cytosol] + Zinc [cytosol]. Zinc transport via ABC system (EC 3.6.3.5), encoded by WP_024332095.1 and WP_029769288.1.